One subsystem of Path2Models BMID000000142760, a genome-scale metabolic model of Mycobacterium massiliense str. GO 06: 11 reactions and 12 genes.
The model assigns no subsystems; reactions are grouped by the KEGG pathway of their KEGG reaction, so a group may be only a fragment of its pathway. Arrows are two-way because the pipeline did not curate directions.

- H(+) + AMP + Holo-[carboxylase] <=> biotinyl-5'-AMP + Apo-[carboxylase] in the intracellular. Biotinyl-5'-AMP:apo-[carboxylase] ligase (AMP-forming) (EC 6.3.4.10, 6.3.4.11, 6.3.4.15, 6.3.4.9), encoded by MYCMA_1990.
- H(+) + ATP + biotin <=> diphosphate(3-) + biotinyl-5'-AMP in the intracellular. biotin:CoA ligase (AMP-forming) (EC 6.2.1.11, 6.3.4.10, 6.3.4.11, 6.3.4.15, 6.3.4.9), encoded by MYCMA_1990.
- 2 H(+) + dethiobiotin(1-) + 2 S-adenosyl-L-methionine + 2 e(-) + a sulfur acceptor <=> biotin + 2 5'-deoxyadenosine + 2 L-methionine zwitterion in the intracellular. dethiobiotin:sulfur sulfurtransferase (EC 2.8.1.6), encoded by MYCMA_1461.
- 3 H(+) + dethiobiotin(1-) + ADP + phosphate <=> 7,8-diaminononanoate cation + CO(2) + ATP in the intracellular. 7,8-Diaminononanoate:carbon-dioxide cyclo-ligase (EC 6.3.3.3), encoded by MYCMA_1463.
- H(+) + L-alanine zwitterion + pimeloyl-CoA(5-) <=> 8-amino-7-oxononanoic acid zwitterion + CoA + CO(2) in the intracellular. 6-Carboxyhexanoyl-CoA:L-alanine C-carboxyhexanoyltransferase (decarboxylating) (EC 2.3.1.47), encoded by MYCMA_1464.
- 8-amino-7-oxononanoic acid zwitterion + S-adenosyl-L-methionine <=> 7,8-diaminononanoate cation + S-adenosyl-4-methylthio-2-oxobutanoate in the intracellular. S-Adenosyl-L-methionine:8-amino-7-oxononanoate aminotransferase (EC 2.6.1.62), encoded by MYCMA_1465.
- 8-amino-7-oxononanoic acid zwitterion + CO(2) + holo-[acyl-carrier protein] <=> Pimelyl-[acyl-carrier protein] + L-alanine zwitterion in the intracellular. RXN-11484.c (EC 2.3.1.47), encoded by MYCMA_1464.
- CO(2) + holo-[acyl-carrier protein] + 3-Ketopimeloyl-[acp] methyl ester <=> carboxyacetyl-[acyl-carrier protein] + Glutaryl-[acp] methyl ester in the intracellular. glutaryl-[acp]-methyl-ester:malonyl-[acyl-carrier protein] C-acyltransferase (decarboxylating) (EC 2.3.1.179, 2.3.1.41), encoded by MYCMA_1062 or MYCMA_1063.
- CO(2) + holo-[acyl-carrier protein] + 3-Ketoglutaryl-[acp] methyl ester <=> carboxyacetyl-[acyl-carrier protein] + Malonyl-[acp] methyl ester in the intracellular. malonyl-[acyl-carrier protein]-methyl-ester:malonyl-[acyl-carrier protein] C-acyltransferase (EC 2.3.1.179, 2.3.1.41), encoded by MYCMA_1062 or MYCMA_1063.
- H(+) + NADPH + 3-Ketoglutaryl-[acp] methyl ester <=> NADP(+) + 3-Hydroxyglutaryl-[acp] methyl ester in the intracellular. 3-hydroxyglutaryl-[acp]-methyl-ester:NADP+ oxidoreductase (EC 1.1.1.100), encoded by MYCMA_0307 or MYCMA_0502 or MYCMA_1064 or MYCMA_2311 or MYCMA_2469.
- H(+) + NADPH + 3-Ketopimeloyl-[acp] methyl ester <=> NADP(+) + 3-Hydroxypimeloyl-[acp] methyl ester in the intracellular. 3-hydroxypimeloyl-[acp]-methyl-ester:NADP+ oxidoreductase (EC 1.1.1.100), encoded by MYCMA_0307 or MYCMA_0502 or MYCMA_1064 or MYCMA_2311 or MYCMA_2469.

Genes: MYCMA_1990, MYCMA_1461, MYCMA_1463, MYCMA_1465, MYCMA_1464, MYCMA_0307, MYCMA_0502, MYCMA_1064, MYCMA_2311, MYCMA_2469, MYCMA_1062, MYCMA_1063

Subsystem: Biotin metabolism